Path2Models BMID000000141910: Glyoxylate and dicarboxylate metabolism
Organism: Streptococcus mutans serotype c (strain NN2025)
18 reactions and 21 genes.
The model assigns no subsystems; reactions are grouped by the KEGG pathway of their KEGG reaction, so a group may be only a fragment of its pathway. Arrows are two-way because the pipeline did not curate directions.

- H2O + cis-aconitate(3-) <-> isocitrate(3-) in the intracellular. isocitrate hydro-lyase (cis-aconitate-forming) (EC 4.2.1.3), encoded by SmuNN2025_1321.
- H2O + cis-aconitate(3-) <-> citrate in the intracellular. citrate hydro-lyase (cis-aconitate-forming) (EC 4.2.1.3, 4.2.1.4), encoded by SmuNN2025_1321 or MetaCyc_GH9C_1378_MONOMER.
- H2O + acetyl-CoA(4-) + oxaloacetate <-> H(+) + CoA + citrate in the intracellular. acetyl-CoA:oxaloacetate C-acetyltransferase (thioester-hydrolysing) (EC 2.3.3.1, 2.3.3.3, 4.1.3.7), encoded by SmuNN2025_1320 or SmuNN2025_1002 or SmuNN2025_1003 or SmuNN2025_1004 or MetaCyc_GH9C_1377_MONOMER.
- CoA + acetoacetyl-CoA(4-) <-> 2 acetyl-CoA(4-) in the intracellular. Acetyl-CoA:acetyl-CoA C-acetyltransferase (EC 2.3.1.16, 2.3.1.9), encoded by SmuNN2025_1777.
- acetyl-CoA(4-) + glyoxylate <-> (S)-malyl-CoA in the intracellular. (3S)-3-carboxy-3-hydroxypropanoyl-CoA glyoxylate-lyase (acetyl-CoA-forming) (EC 4.1.3.24), encoded by MetaCyc_GH9C_1060_MONOMER.
- CoA + ATP + (S)-malate <-> (S)-malyl-CoA + ADP + phosphate in the intracellular. (S)-Malate:CoA ligase (ADP-forming) (EC 6.2.1.9), no gene assigned.
- H(+) + L-glutamine zwitterion + ADP + phosphate <-> NH4(+) + ATP + L-glutamate in the intracellular. L-Glutamate:ammonia ligase (ADP-forming) (EC 6.3.1.2), encoded by SmuNN2025_1586 or MetaCyc_GH9C_1644_MONOMER.
- 2 H(+) + 2 reduced ferredoxin + 2-oxoglutarate + L-glutamine zwitterion <-> 2 oxidized ferredoxin + 2 L-glutamate in the intracellular. L-glutamate:ferredoxin oxidoreductase (transaminating) (EC 1.4.7.1), encoded by MetaCyc_GH9C_1643_MONOMER.
- glycine + (6S)-5,6,7,8-tetrahydrofolate + NAD(+) <-> NADH(2-) + CO(2) + NH4(+) + (6R)-5,10-methylenetetrahydrofolate in the intracellular. glycine synthase (EC 1.4.4.2, 1.8.1.4, 2.1.2.10), encoded by MetaCyc_GH9C_141_MONOMER.
- formate + NAD(+) <-> NADH(2-) + CO(2) in the intracellular. Formate:NAD+ oxidoreductase (EC 1.2.1.2), no gene assigned.
- H(+) + NADH(2-) + oxaloacetate <-> NAD(+) + (S)-malate in the intracellular. (S)-malate:NAD+ oxidoreductase (EC 1.1.1.299, 1.1.1.37, 1.1.1.38), encoded by MetaCyc_GH9C_983_MONOMER.
- (6R)-5,10-methylenetetrahydrofolate + H2O + glycine <-> L-serine + (6S)-5,6,7,8-tetrahydrofolate in the intracellular. 5,10-Methylenetetrahydrofolate:glycine hydroxymethyltransferase (EC 2.1.2.1), encoded by SmuNN2025_0954 or MetaCyc_GH9C_1011_MONOMER.
- L-serine + glyoxylate <-> glycine + 3-hydroxypyruvate in the intracellular. L-Serine:glyoxylate aminotransferase (EC 2.6.1.45), encoded by SmuNN2025_0954.
- H(+) + 3-hydroxypyruvate + NADPH <-> D-glycerate + NADP(+) in the intracellular. D-Glycerate:NADP+ 2-oxidoreductase (EC 1.1.1.79, 1.1.1.81, 1.1.1.92), encoded by MetaCyc_GH9C_517_MONOMER.
- H(+) + 3-phospho-D-glycerate + ADP <-> D-glycerate + ATP in the intracellular. ATP:(R)-glycerate 3-phosphotransferase (EC 2.7.1.31), encoded by SmuNN2025_0805 or MetaCyc_GH9C_859_MONOMER.
- H2O + 10-formyltetrahydrofolate(2-) <-> H(+) + formate + (6S)-5,6,7,8-tetrahydrofolate in the intracellular. 10-Formyltetrahydrofolate amidohydrolase (EC 3.5.1.10), no gene assigned.
- H2O + N-formyl-L-methioninate <-> formate + L-methionine zwitterion in the intracellular. N-Formyl-L-methionine amidohydrolase (EC 3.5.1.31), encoded by MetaCyc_GH9C_146_MONOMER.
- H2O + 2-phosphonatoglycolate(3-) <-> glycolate + phosphate in the intracellular. 2-Phosphoglycolate phosphohydrolase (EC 3.1.3.18), encoded by SmuNN2025_0803.

Genes: SmuNN2025_1321, MetaCyc_GH9C_1378_MONOMER, SmuNN2025_1320, SmuNN2025_1002, SmuNN2025_1003, SmuNN2025_1004, MetaCyc_GH9C_1377_MONOMER, SmuNN2025_1777, SmuNN2025_1586, MetaCyc_GH9C_1644_MONOMER, SmuNN2025_0805, MetaCyc_GH9C_859_MONOMER, SmuNN2025_0954, MetaCyc_GH9C_1011_MONOMER, SmuNN2025_0803, MetaCyc_GH9C_1060_MONOMER, MetaCyc_GH9C_146_MONOMER, MetaCyc_GH9C_983_MONOMER, MetaCyc_GH9C_141_MONOMER, MetaCyc_GH9C_517_MONOMER, MetaCyc_GH9C_1643_MONOMER